Organism: Bos taurus
Category: Metabolic

Summary
A triglyceride (TG, triacylglycerol, TAG, or triacylglyceride) is an ester derived from glycerol and three fatty acids. Triglycerides are the main constituents of body fat in humans and other animals, as well as vegetable fat. They are also present in the blood to enable the bidirectional transference of adipose fat and blood glucose from the liver, and are a major component of human skin oils (Wikipedia). De novo biosynthesis of triglycerides is also known as the phosphatidic acid pathway, and it is mainly associated with the liver and adipose tissue. All membrane-localized enzymes are coloured dark green in the image. First, dihydroxyacetone phosphate (or glycerone phosphate) from glycolysis is used by the cytosolic enzyme glycerol-3-phosphate dehydrogenase [NAD(+)] to synthesize sn-glycerol 3-phosphate. Second, the mitochondrial outer membrane enzyme glycerol-3-phosphate acyltransferase esterifies an acyl-group to the sn-1 position of sn-glycerol 3-phosphate to form 1-acyl-sn-glycerol 3-phosphate (lysophosphatidic acid or LPA). The next three steps are localized to the endoplasmic reticulum membrane. The enzyme 1-acyl-sn-glycerol-3-phosphate acyltransferase converts LPA into phosphatidic acid (1,2-diacyl-sn-glycerol 3-phosphate) by esterifying an acyl-group to the sn-2 position of the glycerol backbone. Next, magnesium-dependent phosphatidate phosphatase catalyzes the conversion of phosphatidic acid into diacylglycerol. Last, the enzyme diacylglycerol O-acyltransferase synthesizes triacylglycerol from diacylglycerol and a fatty acyl-CoA.

Steps
1. NADH + Dihydroxyacetone phosphate + Hydrogen Ion => NAD + Glycerol 3-phosphate; catalysed by Glycerol-3-phosphate dehydrogenase [NAD(+)], cytoplasmic (GPD1)
2. Stearoyl-CoA + Glycerol 3-phosphate => Coenzyme A + LPA(18:0/0:0); catalysed by Dihydroxyacetone phosphate acyltransferase (GNPAT)
3. Transport: LPA(18:0/0:0) [Mitochondrial Outer Membrane] => LPA(18:0/0:0) [Endoplasmic Reticulum Membrane]
4. LPA(18:0/0:0) + Dihomo-gamma-Linolenoyl-CoA => Coenzyme A + PA(18:0/20:3(8Z,11Z,14Z)); catalysed by 1-acyl-sn-glycerol-3-phosphate acyltransferase alpha (AGPAT1)
5. Water + PA(18:0/20:3(8Z,11Z,14Z)) => DG(18:0/20:3(8Z,11Z,14Z)/0:0) + Phosphate; catalysed by Lipin 1 (LPIN1)
6. DG(18:0/20:3(8Z,11Z,14Z)/0:0) + Docosadienoyl-CoA => Coenzyme A + TG(18:0/20:3(8Z,11Z,14Z)/22:2(13Z,16Z)); catalysed by Diacylglycerol O-acyltransferase 1 (DGAT1)

Linked pathways
Glycolysis via Dihydroxyacetone phosphate

Proteins
Glycerol-3-phosphate dehydrogenase [NAD(+)], cytoplasmic (GPD1, Q5EA88); Dihydroxyacetone phosphate acyltransferase (GNPAT, A4IF87); Lipin 1 (LPIN1, E1BPE8); Diacylglycerol O-acyltransferase 1 (DGAT1, Q8MK44); 1-acyl-sn-glycerol-3-phosphate acyltransferase alpha (AGPAT1, Q95JH2)

Metabolites
Coenzyme A; DG(18:0/20:3(8Z,11Z,14Z)/0:0); Dihomo-gamma-Linolenoyl-CoA; Dihydroxyacetone phosphate; Docosadienoyl-CoA; Glycerol 3-phosphate; Hydrogen Ion; LPA(18:0/0:0); NAD; NADH; PA(18:0/20:3(8Z,11Z,14Z)); Phosphate; Stearoyl-CoA; TG(18:0/20:3(8Z,11Z,14Z)/22:2(13Z,16Z)); Water

Pathway: De Novo Triacylglycerol Biosynthesis TG(18:0/20:3(8Z,11Z,14Z)/22:2(13Z,16Z)) (SMP0074764, PW075780)